One subsystem of AGORA2 Helicobacter pylori CCHI 33, a genome-scale metabolic model of Helicobacter pylori CCHI 33, version 2.01: 4 reactions and 3 genes.
Reactions are grouped by the subsystem they have in other AGORA2 strains.

1. Dimethylallyltranstransferase, EC 2.5.1.1
   Dimethylallyl diphosphate + Isopentenyl diphosphate => Geranyl diphosphate + Diphosphate  (cytoplasm)
   Genes: unknown genes and A608_RS07765 and unknown gene

2. Geranyltranstransferase, EC 2.5.1.10
   Geranyl diphosphate + Isopentenyl diphosphate => Farnesyl diphosphate + Diphosphate  (cytoplasm)
   Genes: (unknown gene and A608_RS07765 and unknown genes or A608_RS07765

3. Farnesyltranstransferase (Trans, Trans, Cis-Geranylgeranyl Diphosphate-Generating), EC 2.5.1.-
   Farnesyl diphosphate + Isopentenyl diphosphate => Diphosphate + trans,trans,cis-Geranylgeranyl diphosphate  (cytoplasm)
   Genes: A608_RS08800

4. Squalene epoxidase (nad[c])
   proton + Nicotinamide adenine dinucleotide - reduced + O2 + squalene => (S)-2,3-epoxysqualene + Water + Nicotinamide adenine dinucleotide  (cytoplasm)
   Genes: WP_001920791.1

Subsystem: Cholesterol metabolism